One subsystem of AGORA2 Escherichia coli 2785200, a genome-scale metabolic model of Escherichia coli 2785200, version 2.01: 18 reactions and 34 genes.

reaction | equation | compartment | EC | gene rule | PMID
2-Hydroxybutyrate:NAD+ Oxidoreductase | 2-Hydroxybutyrate + NAD+ <=> 2-Oxobutanoate + H+ + NADH | cytosol | 1.1.1.27 | EC2785200_RS21455 | -
2-Oxobutanoate formate lyase | 2-Oxobutanoate + CoA => Formate + Propanoyl-CoA | cytosol | 2.3.1.54 | (EC2785200_RS23240 or EC2785200_RS26960 or EC2785200_RS18525 or EC2785200_RS06300) or EC2785200_RS18525 | -
Acylyl-CoA reductase | H+ + NADPH + acryloyl-CoA(4-) <=> NADP+ + Propanoyl-CoA | cytosol | - | WP_001723790.1 | -
2-Methylcitrate Synthase | H2O + Oxaloacetate + Propanoyl-CoA => 2-methylcitrate(3-) + CoA + H+ | cytosol | 2.3.3.5 | EC2785200_RS03675 or WP_001285927.1 | -
2-methylcitrate dehydratase | 2-methylcitrate(3-) => (Z)-but-2-ene-1,2,3-tricarboxylate + H2O | cytosol | 4.2.1.79 | WP_001723158.1 or EC2785200_RS03680 | -
2-methylisocitrate dehydratase | (Z)-but-2-ene-1,2,3-tricarboxylate + H2O => (2S,3R)-3-hydroxybutane-1,2,3-tricarboxylate | cytosol | 4.2.1.99 | - | -
methylisocitrate lyase | (2S,3R)-3-hydroxybutane-1,2,3-tricarboxylate <=> Pyruvate + Succinate | cytosol | 4.1.3.30 | EC2785200_RS03670 or WP_001723157.1 | -
Malonyl CoA pyruvate carboxytransferase | Malonyl-CoA + Pyruvate <=> Acetyl-CoA + Oxaloacetate | cytosol | - | EC2785200_RS24690 or WP_001431370.1 | -
S 2 Methyl 3 oxopropanoyl CoA pyruvate carboxyltransferase | (S)-methylmalonyl-CoA(5-) + Pyruvate <=> Oxaloacetate + Propanoyl-CoA | cytosol | - | EC2785200_RS24690 or WP_001431370.1 | -
Propanoyl-CoA:acetyl-CoA C-acyltransferase | choloyl-CoA(4-) + Propanoyl-CoA <=> 3alpha,7alpha,12alpha-trihydroxy-24-oxo-5beta-cholestan-26-oyl-CoA(4-) + CoA | cytosol | - | WP_001335915.1 or EC2785200_RS03720 | -
Phosphate acetyltransferase | phosphate + Propanoyl-CoA => CoA + Propanoyl phosphate | cytosol | 2.3.1.8 | WP_001723770.1 or WP_001723742.1 or EC2785200_RS14490 | -
Propionate kinase | ADP + Propanoyl phosphate <=> ATP + Propionate | cytosol | 2.7.2.1 | (EC2785200_RS18530 or EC2785200_RS14485 or WP_001399155.1) or (WP_001295545.1 or EC2785200_RS18530) or (EC2785200_RS18530 or WP_001295545.1) | -
Acetate Coenzyme A Ligase (ADP-Forming) | ATP + CoA + Propionate => ADP + phosphate + Propanoyl-CoA | cytosol | 6.2.1.13 | (EC2785200_RS03685 or WP_001723159.1) and (EC2785200_RS23810 or WP_001724195.1) | -
Acetyl Coenzyme A Synthase (Propionate) | ATP + CoA + Propionate => AMP + Propanoyl-CoA + Diphosphate | cytosol | 6.2.1.17 | EC2785200_RS03685 or WP_001723159.1 | -
3-Hydroxypropionate Dehydrogenase | 3-hydroxypropionate + NAD+ <=> H+ + 3-oxopropanoate + NADH | cytosol | 1.1.1.59 | EC2785200_RS10365 | -
3-Oxopropanoate:NADP+ oxidoreductase (decarboxylating, CoA-acetylating) | CoA + 3-oxopropanoate + NADP+ <=> H+ + Malonyl-CoA + NADPH | cytosol | - | WP_000799956.1 or EC2785200_RS20190 | -
Acetoacetyl Coenzyme A:Acetate Coa-Transferase | Acetoacetate + ATP + CoA => Acetoacetyl-CoA + AMP + Diphosphate | cytosol | 6.2.1.16 | unknown gene and (WP_001295492.1 or EC2785200_RS12005) | -
Methylmalonyl-CoA mutase | Succinyl-CoA <=> (R)-methylmalonyl-CoA(5-) | cytosol | 5.4.99.2 | WP_001723862.1 or EC2785200_RS17385 | -

Subsystem: Propanoate metabolism